One subsystem of Path2Models BMID000000142748, a genome-scale metabolic model of Enterococcus hirae (strain ATCC 9790 / DSM 20160 / JCM 8729 / LMG 6399 / NBRC 3181 / NCIMB 6459 / NCDO 1258): 13 reactions and 15 genes.
The model assigns no subsystems; reactions are grouped by the KEGG pathway of their KEGG reaction, so a group may be only a fragment of its pathway. Arrows are two-way because the pipeline did not curate directions.

reaction | equation | compartment | EC | gene rule | PMID
ATP:L-aspartate 4-phosphotransferase | ATP + L-aspartate(1-) <-> 4-phosphonato-L-aspartic acid(2-) + ADP | intracellular | 2.7.2.4 | EHR_03080 | -
L-Aspartate-4-semialdehyde:NADP+ oxidoreductase (phosphorylating) | H(+) + 4-phosphonato-L-aspartic acid(2-) + NADPH <-> L-aspartate 4-semialdehyde + NADP(+) + phosphate | intracellular | 1.2.1.11 | EHR_03085 | -
Methylthioadenosine methylthioribohydrolase | adenine + 5-S-methyl-5-thio-alpha-D-ribofuranose <-> 5'-S-methyl-5'-thioadenosine + H2O | intracellular | 3.2.2.16, 3.2.2.9 | EHR_07035 | -
L-cystathionine L-homocysteine-lyase (deaminating; pyruvate-forming) | H2O + L-cystathionine dizwitterion <-> homocysteine zwitterion + NH4(+) + pyruvate | intracellular | 4.4.1.8 | EHR_03170 or EHR_07625 or EHR_09290 | -
S-(5-deoxy-D-ribos-5-yl)-L-homocysteine homocysteine-lyase [(4S)-4,5-dihydroxypentan-2,3-dione-forming] | homocysteine zwitterion + (S)-4,5-dihydroxypentane-2,3-dione <-> S-(5-deoxy-D-ribos-5-yl)-L-homocysteine zwitterion | intracellular | 4.4.1.21 | EHR_03175 | -
S-Adenosyl-L-homocysteine homocysteinylribohydrolase | adenine + S-(5-deoxy-D-ribos-5-yl)-L-homocysteine zwitterion <-> S-adenosyl-L-homocysteine + H2O | intracellular | 3.2.2.9 | EHR_07035 | -
L-Cystine L-Cysteine-lyase (deaminating) | H2O + L-cystine zwitterion <-> NH4(+) + pyruvate + 3-disulfanyl-L-alanine zwitterion | intracellular | 4.4.1.1, 4.4.1.8 | EHR_03170 or EHR_07625 or EHR_09290 | -
L-Cysteine hydrogen-sulfide-lyase (deaminating; pyruvate-forming) | H2O + L-cysteine zwitterion <-> H(+) + NH4(+) + pyruvate + hydrogen sulfide | intracellular | 4.1.99.1, 4.4.1.1, 4.4.1.8 | EHR_03170 or EHR_07625 or EHR_09290 | -
O3-acetyl-L-serine:hydrogen-sulfide 2-amino-2-carboxyethyltransferase | acetate + L-cysteine zwitterion <-> O-acetyl-L-serine zwitterion + hydrogen sulfide | intracellular | 2.5.1.47, 2.5.1.49, 2.5.1.65, 4.2.99.8 | EHR_03165 or EHR_12325 | -
acetyl-CoA:L-serine O-acetyltransferase | CoA + O-acetyl-L-serine zwitterion <-> acetyl-CoA(4-) + L-serine | intracellular | 2.3.1.30 | EHR_05485 | -
L-Serine hydro-lyase | 2-aminoacrylic acid + H2O <-> L-serine | intracellular | 4.3.1.17 | EHR_02840 or EHR_02845 | -
ATP:L-methionine S-adenosyltransferase | H2O + ATP + L-methionine zwitterion <-> diphosphate(3-) + S-adenosyl-L-methionine + phosphate | intracellular | 2.5.1.6 | EHR_05825 | -
3-Mercaptolactate:NAD+ oxidoreductase | H(+) + NADH(2-) + 3-mercaptopyruvate <-> NAD(+) + 3-Mercaptolactate | intracellular | 1.1.1.27 | EHR_05760 or EHR_11930 | -

Genes: EHR_03080, EHR_03085, EHR_07035, EHR_03170, EHR_07625, EHR_09290, EHR_05825, EHR_03175, EHR_03165, EHR_12325, EHR_05485, EHR_02840, EHR_02845, EHR_05760, EHR_11930

Subsystem: Cysteine and methionine metabolism